Pathway: Sphingolipid metabolism - Arthrobacter sp. YN
KEGG pathway arn00600
Organism: Arthrobacter sp. YN (Prokaryotes > Bacteria > Actinomycetota > Arthrobacter)
Genes are placed on KEGG's reference pathway by orthology. The organism may not use every step.
Only part of this genome's gene assignments is listed here.
Class: Metabolism > Lipid metabolism

Reactions
* Digalactosylceramide => Galactosylceramide. Digalactosylceramide + H2O <=> Galactosylceramide + D-Galactose (R04019, EC 3.2.1.22). Catalysed by alpha-galactosidase: CGK93_02310, CGK93_18895.
* Lactosylceramide => Glucosylceramide. Lactosylceramide + H2O <=> Glucosylceramide + D-Galactose (R03355, EC 3.2.1.23). Catalysed by beta-galactosidase: CGK93_17240.
* Gangliotriaosylceramide-II3 sulfate => Lactosylceramide sulfate. Gangliotriaosylceramide-II3 sulfate + H2O <=> Lactosylceramide sulfate + N-Acetyl-D-galactosamine (R12963, EC 3.2.1.52). Catalysed by hexosaminidase: CGK93_04710.
* GM4 => Galactosylceramide. Galactosylceramide + N-Acetylneuraminate <=> GM4 + H2O (R04018, EC 3.2.1.18). Catalysed by sialidase-1: CGK93_03325.
* Globoside => alpha-D-Galactosyl-(1->4)-beta-D-galactosyl-(1->4)-beta-D-glucosyl-(1<->1)-ceramide. alpha-D-Galactosyl-(1->4)-beta-D-galactosyl-(1->4)-beta-D-glucosyl-(1<->1)-ceramide + N-Acetyl-D-galactosamine <=> Globoside + H2O (R04184, EC 3.2.1.52). Catalysed by hexosaminidase: CGK93_04710.
* alpha-D-Galactosyl-(1->4)-beta-D-galactosyl-(1->4)-beta-D-glucosyl-(1<->1)-ceramide => Lactosylceramide. alpha-D-Galactosyl-(1->4)-beta-D-galactosyl-(1->4)-beta-D-glucosyl-(1<->1)-ceramide + H2O <=> D-Galactose + Lactosylceramide (R03618, EC 3.2.1.22). Catalysed by alpha-galactosidase: CGK93_02310, CGK93_18895.
* N-Acetyl-D-galactosaminyl-(N-acetylneuraminyl)-D-galactosyl-D-glucosylceramide => GM3. N-Acetyl-D-galactosaminyl-(N-acetylneuraminyl)-D-galactosyl-D-glucosylceramide + H2O <=> GM3 + N-Acetyl-D-galactosamine (R04586, EC 3.2.1.52). Catalysed by hexosaminidase: CGK93_04710.
* GM3 => Lactosylceramide. Lactosylceramide + N-Acetylneuraminate <=> GM3 + H2O (R03491, EC 3.2.1.18). Catalysed by sialidase-1: CGK93_03325.
* GA2 => Lactosylceramide. GA2 + H2O <=> Lactosylceramide + N-Acetyl-D-galactosamine (R03492, EC 3.2.1.52). Catalysed by hexosaminidase: CGK93_04710.
